Microbial metabolism in diverse environments - Podospora pseudocomata (part 2 of 2)
KEGG pathway ppsd01120
Organism: Podospora pseudocomata (Eukaryotes > Fungi > Ascomycetes > Sordariomycetes)
Projected from a reference pathway through KEGG orthologs, so not all of it need apply to this organism.

Further reactions
* L-Glutamate <=> L-Glutamyl-tRNA(Glu). tRNA(Glu) + L-Glutamate + ATP <=> L-Glutamyl-tRNA(Glu) + Diphosphate + AMP (R05578, EC 6.1.1.17). Catalysed by glutamyl-tRNA synthetase: QC762_206610 (87907469), MSE1 (87913311).
* (S)-4-Amino-5-oxopentanoate <=> 5-Aminolevulinate. 5-Aminolevulinate <=> (S)-4-Amino-5-oxopentanoate (R02272, EC 5.4.3.8). Catalysed by glutamate-1-semialdehyde 2,1-aminomutase: QC762_506860 (87911014).
* 5-Aminolevulinate <=> Porphobilinogen. 2 5-Aminolevulinate <=> Porphobilinogen + 2 H2O (R00036, EC 4.2.1.24). Catalysed by porphobilinogen synthase: HEM2 (87906934).
* Porphobilinogen <=> Hydroxymethylbilane. 4 Porphobilinogen + H2O <=> Hydroxymethylbilane + 4 Ammonia (R00084, EC 2.5.1.61). Catalysed by hydroxymethylbilane synthase: HEM3_1 (87907424).
* Hydroxymethylbilane <=> Uroporphyrinogen III. Hydroxymethylbilane <=> Uroporphyrinogen III + H2O (R03165, EC 4.2.1.75). Catalysed by uroporphyrinogen-III synthase: HEM4 (87910900).
* Uroporphyrinogen III <=> Precorrin 2. 2 S-Adenosyl-L-methionine + Uroporphyrinogen III <=> 2 S-Adenosyl-L-homocysteine + Precorrin 2 (R03194, EC 2.1.1.107). Catalysed by uroporphyrin-III C-methyltransferase: MET1 (87905862).
* Precorrin 2 <=> Sirohydrochlorin. Precorrin 2 + NAD+ <=> Sirohydrochlorin + NADH + H+ (R03947, EC 1.3.1.76). Catalysed by precorrin-2 dehydrogenase / sirohydrochlorin ferrochelatase: MET8 (87908253).
* Isocitrate <=> Glyoxylate. Isocitrate <=> Succinate + Glyoxylate (R00479, EC 4.1.3.1). Catalysed by isocitrate/methylisocitrate lyase: ICL1 (87908063), ICL2 (87912584).
* Isocitrate <=> 2-Oxoglutarate. Isocitrate + NAD+ <=> 2-Oxoglutarate + CO2 + NADH + H+ (R00709, EC 1.1.1.41). Catalysed by isocitrate dehydrogenase (NAD+): IDH1 (87904882), IDH2 (87911866).
* 3-Phospho-D-glycerate <=> 3-Phosphonooxypyruvate. 3-Phospho-D-glycerate + NAD+ <=> 3-Phosphonooxypyruvate + NADH + H+ (R01513, EC 1.1.1.95). Catalysed by D-3-phosphoglycerate dehydrogenase / 2-oxoglutarate reductase: SER33 (87907343), QC762_409430 (87910305).
* D-Fructose 6-phosphate <=> D-Erythrose 4-phosphate. D-Fructose 6-phosphate + Orthophosphate <=> Acetyl phosphate + D-Erythrose 4-phosphate + H2O (R00761, EC 4.1.2.22). Catalysed by xylulose-5-phosphate/fructose-6-phosphate phosphoketolase: QC762_507800 (87911098), QC762_508670 (87911189).
* D-Ribose 5-phosphate <=> 5-Phospho-alpha-D-ribose 1-diphosphate. ATP + D-Ribose 5-phosphate <=> AMP + 5-Phospho-alpha-D-ribose 1-diphosphate (R01049, EC 2.7.6.1). Catalysed by ribose-phosphate pyrophosphokinase: PRS5_1 (87907060), PRS1 (87908669), PRS5_2 (87909036), PRS4 (87912555).
* L-Pipecolate <=> (S)-2,3,4,5-Tetrahydropyridine-2-carboxylate. L-Pipecolate + Oxygen <=> (S)-2,3,4,5-Tetrahydropyridine-2-carboxylate + Hydrogen peroxide (R02204, EC 1.5.3.7). Catalysed by sarcosine oxidase / L-pipecolate oxidase: QC762_408970 (87910260), QC762_602240 (87911824).
* Hydrogen sulfide + O-Acetyl-L-serine <=> Acetate + L-Cysteine. O-Acetyl-L-serine + Hydrogen sulfide <=> L-Cysteine + Acetate (R00897, EC 2.5.1.47). Catalysed by cysteine synthase: cys12 (87905445), CYS17 (87913738); O-acetylhomoserine/O-acetylserine sulfhydrylase: MET15 (87908892).
* L-Serine <=> 5,10-Methylenetetrahydromethanopterin. L-Serine + 5,6,7,8-Tetrahydromethanopterin <=> 5,10-Methylenetetrahydromethanopterin + Glycine + H2O (R09099, EC 2.1.2.1). Catalysed by glycine hydroxymethyltransferase: CBS2, SHM2.
* 2-Phospho-D-glycerate <=> 3-Phospho-D-glycerate (R01518, EC 5.4.2.12). Catalysed by 2,3-bisphosphoglycerate-independent phosphoglycerate mutase: QC762_509150 (87911236).
* alpha-D-Glucose 6-phosphate <=> beta-D-Fructose 6-phosphate (R02740, EC 5.3.1.9). Catalysed by glucose-6-phosphate isomerase: PGI1.
* Homogentisate <=> 4-Maleylacetoacetate. Homogentisate + Oxygen <=> 4-Maleylacetoacetate (R02519, EC 1.13.11.5). Catalysed by homogentisate 1,2-dioxygenase: QC762_121290 (87906470), QC762_403440 (87909701).
* 2,5-Dihydroxybenzoate <=> Maleylpyruvate. 2,5-Dihydroxybenzoate + Oxygen <=> Maleylpyruvate (R02656, EC 1.13.11.4). Catalysed by gentisate 1,2-dioxygenase: QC762_0022120 (87902626).
* 3-Fumarylpyruvate <=> Fumarate + Pyruvate. 3-Fumarylpyruvate + H2O <=> Fumarate + Pyruvate (R01085, EC 3.7.1.5). Catalysed by acylpyruvate hydrolase: QC762_104240 (87904723).
* Benzoate <=> 4-Hydroxybenzoate. Benzoate + [Reduced NADPH---hemoprotein reductase] + Oxygen <=> 4-Hydroxybenzoate + [Oxidized NADPH---hemoprotein reductase] + H2O (R01295, EC 1.14.14.92). Catalysed by benzoate 4-monooxygenase: QC762_207780 (87907597).
* Formate <=> CO2. Formate + NAD+ <=> H+ + CO2 + NADH (R00519, EC 1.17.1.9). Catalysed by formate dehydrogenase: FDH1_2 (87907968).
* 2,3-Dihydroxybenzoate <=> Catechol. 2,3-Dihydroxybenzoate <=> Catechol + CO2 (R00821, EC 4.1.1.46). Catalysed by 2,3-dihydroxybenzoate decarboxylase: QC762_404540 (87909819).
* Formaldehyde <=> S-(Hydroxymethyl)glutathione. Glutathione + Formaldehyde <=> S-(Hydroxymethyl)glutathione (R06982, EC 4.4.1.22). Catalysed by S-(hydroxymethyl)glutathione synthase: QC762_311350 (87909341).
* S-(Hydroxymethyl)glutathione <=> S-Formylglutathione. S-(Hydroxymethyl)glutathione + NAD+ <=> S-Formylglutathione + NADH + H+ (R06983, EC 1.1.1.284). Catalysed by S-(hydroxymethyl)glutathione dehydrogenase / alcohol dehydrogenase: FDH1_1 (87907016).
* S-Formylglutathione <=> Formate. S-Formylglutathione + H2O <=> Formate + Glutathione (R00527, EC 3.1.2.12). Catalysed by S-formylglutathione hydrolase: QC762_710850 (87913841).
* 5-Methyltetrahydrofolate <=> 5,10-Methylenetetrahydrofolate. 5-Methyltetrahydrofolate + NADP+ <=> 5,10-Methylenetetrahydrofolate + NADPH + H+ (R01224, EC 1.5.1.53). Catalysed by methylenetetrahydrofolate reductase (NADPH): MET12 (87907727), MET13 (87911862).
* D-Gluconic acid <=> 6-Phospho-D-gluconate. ATP + D-Gluconic acid <=> ADP + 6-Phospho-D-gluconate (R01737, EC 2.7.1.12). Catalysed by gluconokinase: QC762_113380 (87905664).
* 2-Dehydro-3-deoxy-D-gluconate <=> (4S)-4,6-Dihydroxy-2,5-dioxohexanoate. 2-Dehydro-3-deoxy-D-gluconate + NAD+ <=> (4S)-4,6-Dihydroxy-2,5-dioxohexanoate + NADH + H+ (R01542, EC 1.1.1.127). Catalysed by 2-dehydro-3-deoxy-D-gluconate 5-dehydrogenase: QC762_0021310 (87902603).
* Xanthine <=> Urate. Xanthine + NAD+ + H2O <=> Urate + NADH + H+ (R02103, EC 1.17.1.4). Catalysed by xanthine dehydrogenase/oxidase: QC762_306240 (87908824).
* Urate <=> 5-Hydroxyisourate. Urate + Oxygen + H2O <=> 5-Hydroxyisourate + Hydrogen peroxide (R02106, EC 1.7.3.3). Catalysed by urate oxidase: QC762_711330 (87913891).
* 5-Hydroxyisourate <=> 5-Hydroxy-2-oxo-4-ureido-2,5-dihydro-1H-imidazole-5-carboxylate. 5-Hydroxyisourate + H2O <=> 5-Hydroxy-2-oxo-4-ureido-2,5-dihydro-1H-imidazole-5-carboxylate (R06601, EC 3.5.2.17). Catalysed by 5-hydroxyisourate hydrolase: QC762_210790 (87907884).
* (S)-Allantoin <=> Allantoate. (S)-Allantoin + H2O <=> Allantoate (R02425, EC 3.5.2.5). Catalysed by allantoinase: DAL1 (87911277).
* Allantoate <=> (S)-Ureidoglycolate + Urea. Allantoate + H2O <=> (S)-Ureidoglycolate + Urea (R02422, EC 3.5.3.4). Catalysed by allantoicase: DAL2 (87909085).
* Urea <=> Cyanamide. Urea <=> Cyanamide + H2O (R00778, EC 4.2.1.69). Catalysed by cyanamide hydratase: QC762_606460 (87912240).
* Urea <=> HCO3- + Ammonia. Urea + 2 H2O <=> HCO3- + 2 Ammonia (R13420, EC 3.5.1.5). Catalysed by urease: URE1 (87905432).
* Ammonia <=> L-Glutamine. ATP + L-Glutamate + Ammonia <=> ADP + Orthophosphate + L-Glutamine (R00253, EC 6.3.1.2). Catalysed by glutamine synthetase: GLN1_1 (87902972), GLN1_2 (87906152), QC762_610030 (87912586).
* 1,3,7-Trimethyluric acid <=> 3,6,8-Trimethylallantoin. 1,3,7-Trimethyluric acid + Oxygen + 2 H2O <=> 3,6,8-Trimethylallantoin + CO2 + Hydrogen peroxide (R07981, EC 1.7.3.3). Catalysed by urate oxidase: QC762_711330.
* Acrylic acid <=> Acrylamide. Acrylic acid + Ammonia <=> Acrylamide + H2O (R05551, EC 3.5.1.4). Catalysed by amidase: QC762_0066030 (87903342), QC762_106410 (87904944), QC762_118150 (87906158), QC762_305665 (87908767), QC762_605010 (87912102), QC762_608890 (87912474), QC762_611400 (87912725).
* Sulfate <=> Adenylyl sulfate. ADP + Sulfate <=> Orthophosphate + Adenylyl sulfate (R00530, EC 2.7.7.5). Catalysed by sulfate adenylyltransferase (ADP) / ATP adenylyltransferase: APA2 (87913122).
* 3'-Phosphoadenylyl sulfate <=> Adenylyl sulfate. 3'-Phosphoadenylyl sulfate + H2O <=> Adenylyl sulfate + Orthophosphate (R00508, EC 3.1.3.7). Catalysed by 3'(2'), 5'-bisphosphate nucleotidase: MET22 (87910079), QC762_501490 (87910479), QC762_611750 (87912756).
* Sulfite <=> Sulfate. Sulfite + Oxygen + H2O <=> Sulfate + Hydrogen peroxide (R00533, EC 1.8.3.1). Catalysed by sulfite oxidase: QC762_508150 (87911137), QC762_511310 (87911431).
* O-Succinyl-L-homoserine + Hydrogen sulfide <=> L-Homocysteine + Succinate (R01288, EC 2.5.1.48). Catalysed by cystathionine gamma-synthase: QC762_106770 (87904984), STR2 (87910876).
* Hydrogen sulfide <=> S-Sulfanylglutathione. Hydrogen sulfide + Glutathione + Quinone <=> S-Sulfanylglutathione + Hydroquinone (R11929, EC 1.8.5.8). Catalysed by eukaryotic sulfide quinone oxidoreductase: QC762_310800 (87909285).
* Methanol <=> Formaldehyde. Methanol + Oxygen <=> Formaldehyde + Hydrogen peroxide (R00608, EC 1.1.3.13). Catalysed by alcohol oxidase: QC762_000340 (87902270), AOX1 (87906524).
* Nitric oxide <=> Nitrous oxide. 2 Nitric oxide + NADH + H+ <=> Nitrous oxide + NAD+ + H2O (R02492, EC 1.7.1.14). Catalysed by fungal nitric oxide reductase: QC762_512910 (87911586).
* Nitric oxide <=> Nitrous oxide. 2 Nitric oxide + NADPH + H+ <=> Nitrous oxide + NADP+ + H2O (R09446, EC 1.7.1.14). Catalysed by fungal nitric oxide reductase: QC762_512910.
* Nitric oxide <=> Nitrous oxide. Nitric oxide + Azide <=> Nitrous oxide + Nitrogen (R09808, EC 1.7.1.14). Catalysed by fungal nitric oxide reductase: QC762_512910.
* Nitric oxide <=> Nitrous oxide. Nitric oxide + Ammonia <=> Nitrous oxide + H2O (R09809, EC 1.7.1.14). Catalysed by fungal nitric oxide reductase: QC762_512910.
* Thiosulfate <=> Sulfite. Thiosulfate + Cyanide ion <=> Sulfite + Thiocyanate (R01931, EC 2.8.1.1). Catalysed by thiosulfate/3-mercaptopyruvate sulfurtransferase: QC762_505190 (87910853), QC762_600030 (87911605).
* UDP-glucose <=> UDP-glucuronate. UDP-glucose + H2O + 2 NAD+ <=> UDP-glucuronate + 2 NADH + 2 H+ (R00286, EC 1.1.1.22). Catalysed by UDPglucose 6-dehydrogenase: QC762_703360 (87913094).
* O-Phospho-L-serine <=> L-Serine. O-Phospho-L-serine + H2O <=> L-Serine + Orthophosphate (R00582, EC 3.1.3.3). Catalysed by phosphoserine phosphatase: SER2 (87906315).
* Ethanol <=> Acetaldehyde. Ethanol + NADP+ <=> Acetaldehyde + NADPH + H+ (R00746, EC 1.1.1.2). Catalysed by alcohol dehydrogenase (NADP+): QC762_311270 (87909331), QC762_409480 (87910311), QC762_704560 (87913216).
* Ethanol <=> Acetaldehyde. Ethanol + NAD+ <=> Acetaldehyde + NADH + H+ (R00754, EC 1.1.1.1). Catalysed by S-(hydroxymethyl)glutathione dehydrogenase / alcohol dehydrogenase: FDH1_1; alcohol dehydrogenase, propanol-preferring: ADH1_1 (87906559), ADH1_2 (87908945).
* D-Fructose <=> D-Fructose 1-phosphate. ATP + D-Fructose <=> ADP + D-Fructose 1-phosphate (R00866, EC 2.7.1.3). Catalysed by ketohexokinase: QC762_203570 (87907160).
* D-Fructose 1-phosphate <=> Glycerone phosphate. D-Fructose 1-phosphate <=> Glycerone phosphate + D-Glyceraldehyde (R02568, EC 4.1.2.13). Catalysed by fructose-bisphosphate aldolase, class II: FBA1, QC762_601000.
* alpha-D-Glucose <=> beta-D-Glucose (R01602, EC 5.1.3.3). Catalysed by aldose 1-epimerase: QC762_307540 (87908955), QC762_500890 (87910425), QC762_501790 (87910506).
* D-Glucono-1,5-lactone <=> D-Gluconic acid. D-Glucono-1,5-lactone + H2O <=> D-Gluconic acid (R01519, EC 3.1.1.17). Catalysed by gluconolactonase: QC762_122160 (87906540).
* beta-D-Glucose <=> beta-D-Glucose 6-phosphate. ATP + beta-D-Glucose <=> ADP + beta-D-Glucose 6-phosphate (R01600, EC 2.7.1.1). Catalysed by hexokinase: hxk1 (87904983), GLK1 (87905838), NAG5 (87910232).
* alpha-D-Glucose <=> alpha-D-Glucose 6-phosphate. ATP + alpha-D-Glucose <=> ADP + alpha-D-Glucose 6-phosphate (R01786, EC 2.7.1.1). Catalysed by hexokinase: hxk1, GLK1, NAG5.
* D-Glucose 1-phosphate <=> alpha-D-Glucose 6-phosphate (R00959, EC 5.4.2.2). Catalysed by phosphoglucomutase: PGM2 (87905751).
* Benzoyl phosphate <=> Benzoate. Benzoyl phosphate + H2O <=> Benzoate + Orthophosphate (R01421, EC 3.6.1.7). Catalysed by acylphosphatase: QC762_113510 (87905677).
* Pyridoxine <=> Pyridoxal. Pyridoxine + NADP+ <=> Pyridoxal + NADPH + H+ (R01708, EC 1.1.1.65). Catalysed by pyridoxine 4-dehydrogenase: QC762_110030 (87905333), QC762_511080 (87911412).
* Pyridoxamine <=> Pyridoxal. Pyridoxamine + H2O + Oxygen <=> Pyridoxal + Ammonia + Hydrogen peroxide (R01710, EC 1.4.3.5). Catalysed by pyridoxamine 5'-phosphate oxidase: PDX3 (87912213).
* Pyridoxine <=> Pyridoxal. Pyridoxine + Oxygen <=> Pyridoxal + Hydrogen peroxide (R01711, EC 1.4.3.5). Catalysed by pyridoxamine 5'-phosphate oxidase: PDX3.
* L-Homoserine <=> O-Phospho-L-homoserine. ATP + L-Homoserine <=> ADP + O-Phospho-L-homoserine (R01771, EC 2.7.1.39). Catalysed by homoserine kinase: THR1_1 (87907776).
* O-Phospho-L-homoserine <=> L-Threonine. O-Phospho-L-homoserine + H2O <=> L-Threonine + Orthophosphate (R01466, EC 4.2.3.1). Catalysed by threonine synthase: QC762_603950 (87911995).
* L-Threonine <=> Glycine. L-Threonine <=> Glycine + Acetaldehyde (R00751, EC 4.1.2.48). Catalysed by threonine aldolase: QC762_102060 (87904498).
* L-Homoserine <=> L-Aspartate 4-semialdehyde. L-Homoserine + NAD+ <=> L-Aspartate 4-semialdehyde + NADH + H+ (R01773, EC 1.1.1.3). Catalysed by homoserine dehydrogenase: HOM6 (87910187).
* L-Homoserine <=> L-Aspartate 4-semialdehyde. L-Homoserine + NADP+ <=> L-Aspartate 4-semialdehyde + NADPH + H+ (R01775, EC 1.1.1.3). Catalysed by homoserine dehydrogenase: HOM6.
* L-Homoserine <=> O-Succinyl-L-homoserine. Succinyl-CoA + L-Homoserine <=> CoA + O-Succinyl-L-homoserine (R01777, EC 2.3.1.46). Catalysed by homoserine O-acetyltransferase/O-succinyltransferase: QC762_0023970 (87902663).
* Pectin <=> Pectate. Pectin + n H2O <=> n Methanol + Pectate (R02362, EC 3.1.1.11). Catalysed by pectinesterase: QC762_407580 (87910127).
* Pectate <=> 4-(4-Deoxy-alpha-D-gluc-4-enuronosyl)-D-galacturonate. Pectate <=> 4-(4-Deoxy-alpha-D-gluc-4-enuronosyl)-D-galacturonate + Pectate (R02361, EC 4.2.2.2). Catalysed by pectate lyase: QC762_0101270 (87904003), QC762_501370 (87910467), QC762_501860 (87910514), QC762_611500 (87912735); pectate lyase: QC762_401490 (87909517), QC762_510960 (87911399).
* (S)-Lactate <=> Pyruvate. (S)-Lactate + NAD+ <=> Pyruvate + NADH + H+ (R00703, EC 1.1.1.27). Catalysed by L-lactate dehydrogenase: QC762_0063300 (87903293), QC762_105390 (87904837).
* L-Rhamnofuranose <=> L-Rhamnono-1,4-lactone. L-Rhamnofuranose + NAD+ <=> L-Rhamnono-1,4-lactone + NADH + H+ (R03942, EC 1.1.1.173). Catalysed by L-rhamnose 1-dehydrogenase: QC762_400940 (87909455).
* L-Rhamnono-1,4-lactone <=> L-Rhamnonate. L-Rhamnono-1,4-lactone + H2O <=> L-Rhamnonate (R03772, EC 3.1.1.65). Catalysed by L-rhamnono-1,4-lactonase: LRA2 (87906913).
* L-Rhamnonate <=> 2-Dehydro-3-deoxy-L-rhamnonate. L-Rhamnonate <=> 2-Dehydro-3-deoxy-L-rhamnonate + H2O (R03774, EC 4.2.1.90). Catalysed by L-rhamnonate dehydratase: QC762_400950 (87909456).
* 2-Dehydro-3-deoxy-L-rhamnonate <=> (S)-Lactaldehyde. 2-Dehydro-3-deoxy-L-rhamnonate <=> (S)-Lactaldehyde + Pyruvate (R02261, EC 4.1.2.53). Catalysed by 2-keto-3-deoxy-L-rhamnonate aldolase: QC762_507350 (87911065).
* epsilon-Caprolactone <=> 6-Hydroxyhexanoic acid. epsilon-Caprolactone + H2O <=> 6-Hydroxyhexanoic acid (R03751, EC 3.1.1.17). Catalysed by gluconolactonase: QC762_122160.
* 6-Hydroxyhexanoic acid <=> Adipate semialdehyde. 6-Hydroxyhexanoic acid + NADP+ <=> Adipate semialdehyde + NADPH + H+ (R05231, EC 1.1.1.2). Catalysed by alcohol dehydrogenase (NADP+): QC762_311270, QC762_409480, QC762_704560.
* 4-Nitrophenyl phosphate <=> 4-Nitrophenol. 4-Nitrophenyl phosphate + H2O <=> 4-Nitrophenol + Orthophosphate (R03024, EC 3.1.3.41). Catalysed by 4-nitrophenyl phosphatase: PHO13 (87913669).
* 3-Carboxy-2,5-dihydro-5-oxofuran-2-acetate <=> 3-Carboxy-cis,cis-muconate (R03308, EC 5.5.1.5). Catalysed by carboxy-cis,cis-muconate cyclase: QC762_407150 (87910083).
* 2-Carboxy-2,5-dihydro-5-oxofuran-2-acetate <=> 2-Oxo-2,3-dihydrofuran-5-acetate. 2-Carboxy-2,5-dihydro-5-oxofuran-2-acetate <=> 2-Oxo-2,3-dihydrofuran-5-acetate + CO2 (R03470, EC 4.1.1.44). Catalysed by 4-carboxymuconolactone decarboxylase: QC762_001120 (87902419).
* D-Allose 6-phosphate <=> D-Allulose 6-phosphate (R09030, EC 5.3.1.6). Catalysed by ribose 5-phosphate isomerase B: QC762_601020.
* 3-Hydroxy-3-(4-methylpent-3-en-1-yl)glutaryl-CoA <=> 7-Methyl-3-oxo-6-octenoyl-CoA. 3-Hydroxy-3-(4-methylpent-3-en-1-yl)glutaryl-CoA <=> 7-Methyl-3-oxo-6-octenoyl-CoA + Acetate (R08090, EC 4.1.3.4). Catalysed by hydroxymethylglutaryl-CoA lyase: QC762_309520 (87909157).
* O-Phospho-L-serine <=> 3-Phosphonooxypyruvate. O-Phospho-L-serine + 2-Oxoglutarate <=> 3-Phosphonooxypyruvate + L-Glutamate (R04173, EC 2.6.1.52). Catalysed by phosphoserine aminotransferase: SER1 (87907355).
* Parathion <=> Paraoxon. Parathion + [Reduced NADPH---hemoprotein reductase] + Oxygen <=> Paraoxon + [Oxidized NADPH---hemoprotein reductase] + Sulfur + H2O (R05259, EC 1.14.14.1). Catalysed by cytochrome P450 / NADPH-cytochrome P450 reductase: QC762_0088670 (87903790), QC762_110820 (87905412), QC762_124450 (87906769), QC762_506770 (87911005).
* Chloroacetaldehyde <=> Chloroacetic acid. Chloroacetaldehyde + NAD+ + H2O <=> Chloroacetic acid + NADH + H+ (R05286, EC 1.2.1.3). Catalysed by aldehyde dehydrogenase (NAD+): ALD2, QC762_404550, ALD5.
* Chloroacetic acid <=> Glycolate. Chloroacetic acid + H2O <=> Glycolate + Hydrochloric acid (R05287, EC 3.8.1.2). Catalysed by 2-haloacid dehalogenase: QC762_201020 (87906900), QC762_508640 (87911185).
* trans-3-Chloro-2-propene-1-ol <=> trans-3-Chloroallyl aldehyde. trans-3-Chloro-2-propene-1-ol + NAD+ <=> trans-3-Chloroallyl aldehyde + NADH + H+ (R05233, EC 1.1.1.1). Catalysed by S-(hydroxymethyl)glutathione dehydrogenase / alcohol dehydrogenase: FDH1_1; alcohol dehydrogenase, propanol-preferring: ADH1_1, ADH1_2.
* trans-3-Chloroallyl aldehyde <=> trans-3-Chloroacrylic acid. trans-3-Chloroallyl aldehyde + H2O <=> trans-3-Chloroacrylic acid + 2 H+ (R05237, EC 1.2.1.3). Catalysed by aldehyde dehydrogenase (NAD+): ALD2, QC762_404550, ALD5.
* cis-3-Chloro-2-propene-1-ol <=> cis-3-Chloroallyl aldehyde. cis-3-Chloro-2-propene-1-ol + NAD+ <=> cis-3-Chloroallyl aldehyde + NADH + H+ (R05234, EC 1.1.1.1). Catalysed by S-(hydroxymethyl)glutathione dehydrogenase / alcohol dehydrogenase: FDH1_1; alcohol dehydrogenase, propanol-preferring: ADH1_1, ADH1_2.
* cis-3-Chloroallyl aldehyde <=> cis-3-Chloroacrylic acid. cis-3-Chloroallyl aldehyde + H2O <=> cis-3-Chloroacrylic acid + 2 H+ (R05238, EC 1.2.1.3). Catalysed by aldehyde dehydrogenase (NAD+): ALD2, QC762_404550, ALD5.
* 1-Hydroxymethylnaphthalene <=> 1-Naphthaldehyde. 1-Hydroxymethylnaphthalene + NAD+ <=> 1-Naphthaldehyde + NADH + H+ (R06917, EC 1.1.1.1). Catalysed by S-(hydroxymethyl)glutathione dehydrogenase / alcohol dehydrogenase: FDH1_1; alcohol dehydrogenase, propanol-preferring: ADH1_1, ADH1_2.
* (2-Naphthyl)methanol <=> 2-Naphthaldehyde. (2-Naphthyl)methanol + NAD+ <=> 2-Naphthaldehyde + NADH + H+ (R06927, EC 1.1.1.1). Catalysed by S-(hydroxymethyl)glutathione dehydrogenase / alcohol dehydrogenase: FDH1_1; alcohol dehydrogenase, propanol-preferring: ADH1_1, ADH1_2.
* 2-Phenylacetamide <=> Phenylacetic acid. 2-Phenylacetamide + H2O <=> Phenylacetic acid + Ammonia (R02540, EC 3.5.1.4). Catalysed by amidase: QC762_0066030, QC762_106410, QC762_118150, QC762_305665, QC762_605010, QC762_608890, QC762_611400.
* Phenylacetonitrile <=> Phenylacetic acid. Phenylacetonitrile + 2 H2O <=> Phenylacetic acid + Ammonia (R07855, EC 3.5.5.1). Catalysed by nitrilase: QC762_0027220 (87902715), QC762_305180 (87908722), QC762_309820 (87909186).
* Benzonitrile <=> Benzoate. Benzonitrile + 2 H2O <=> Benzoate + Ammonia (R05591, EC 3.5.5.1). Catalysed by nitrilase: QC762_0027220, QC762_305180, QC762_309820.
* Benzamide <=> Benzoate. Benzamide + H2O <=> Benzoate + Ammonia (R05590, EC 3.5.1.4). Catalysed by amidase: QC762_0066030, QC762_106410, QC762_118150, QC762_305665, QC762_605010, QC762_608890, QC762_611400.
* L-Rhamnose <=> L-Rhamnono-1,4-lactone. L-Rhamnose + NADP+ <=> L-Rhamnono-1,4-lactone + NADPH + H+ (R10788, EC 1.1.1.377, 1.1.1.378). Catalysed by L-rhamnose 1-dehydrogenase: QC762_400940.
* L-Rhamnose <=> L-Rhamnono-1,4-lactone. L-Rhamnose + NAD+ <=> L-Rhamnono-1,4-lactone + NADH + H+ (R10995, EC 1.1.1.378). Catalysed by L-rhamnose 1-dehydrogenase: QC762_400940.

Other genes on the map
* QC762_210700 (87907876): uncharacterized protein [K01796; EC 5.1.99.4]

Modules complete in this genome
* Pentose phosphate pathway (Pentose phosphate cycle) (M00004)
* Pentose phosphate pathway, oxidative phase, glucose-6P => ribulose-5P (M00006)
* Pentose phosphate pathway, non-oxidative phase, fructose-6P => ribose-5P (M00007)
* Assimilatory sulfate reduction, sulfate => H2S (M00176)
* Assimilatory nitrate reduction, nitrate => ammonia (M00531)
